# Biosynthesis of secondary metabolites - Mycobacteroides immunogenum (part 3 of 3)
KEGG pathway miz01110
Organism: Mycobacteroides immunogenum (Prokaryotes > Bacteria > Actinomycetota > Mycobacteroides)
Projected from a reference pathway through KEGG orthologs, so not all of it need apply to this organism.

Further reactions:
* Phosphatidylethanolamine <=> 1,2-Diacyl-sn-glycerol. Phosphatidylethanolamine + H2O <=> 1,2-Diacyl-sn-glycerol + Ethanolamine phosphate (R02052, EC 3.1.4.3). Catalysed by phospholipase C: BAB75_03395.
* ADP <=> ATP. ATP + NDP <=> ADP + Nucleoside triphosphate (R00331, EC 2.7.4.6). Catalysed by nucleoside-diphosphate kinase: BAB75_08720.
* L-Ornithine <=> L-Glutamate 5-semialdehyde. L-Ornithine + 2-Oxoglutarate <=> L-Glutamate 5-semialdehyde + L-Glutamate (R00667, EC 2.6.1.13). Catalysed by ornithine--oxo-acid transaminase: BAB75_21945.
* L-Glutamate 5-semialdehyde <=> L-Glutamyl 5-phosphate. L-Glutamate 5-semialdehyde + Orthophosphate + NADP+ <=> L-Glutamyl 5-phosphate + NADPH + H+ (R03313, EC 1.2.1.41). Catalysed by glutamate-5-semialdehyde dehydrogenase: BAB75_08770.
* N-Acetyl-L-glutamate 5-semialdehyde <=> N-Acetyl-L-glutamate 5-phosphate. N-Acetyl-L-glutamate 5-semialdehyde + Orthophosphate + NADP+ <=> N-Acetyl-L-glutamate 5-phosphate + NADPH + H+ (R03443, EC 1.2.1.38). Catalysed by N-acetyl-gamma-glutamyl-phosphate reductase: BAB75_12465.
* N-Methylputrescine <=> 1-Methylpyrrolinium. N-Methylputrescine + Oxygen + H+ <=> 1-Methylpyrrolinium + Hydrogen peroxide + Ammonia (R04027, EC 1.4.3.21). Catalysed by primary-amine oxidase: BAB75_24075.
* sn-Glycerol 3-phosphate <=> Glycerone phosphate. sn-Glycerol 3-phosphate + NAD+ <=> Glycerone phosphate + NADH + H+ (R00842, EC 1.1.1.94). Catalysed by glycerol-3-phosphate dehydrogenase (NAD(P)+): BAB75_17555, BAB75_22350.
* sn-Glycerol 3-phosphate <=> Glycerone phosphate. sn-Glycerol 3-phosphate + NADP+ <=> Glycerone phosphate + NADPH + H+ (R00844, EC 1.1.1.94). Catalysed by glycerol-3-phosphate dehydrogenase (NAD(P)+): BAB75_17555, BAB75_22350.
* sn-Glycerol 3-phosphate <=> Glycerone phosphate. sn-Glycerol 3-phosphate + FAD <=> Glycerone phosphate + FADH2 (R00848, EC 1.1.5.3). Catalysed by glycerol-3-phosphate dehydrogenase: BAB75_20900, BAB75_22135.
* D-Ribulose 5-phosphate <=> D-Xylulose 5-phosphate (R01529, EC 5.1.3.1). Catalysed by ribulose-phosphate 3-epimerase: BAB75_15160.
* 2-Polyprenyl-6-methoxy-1,4-benzoquinone <=> 2-Polyprenyl-3-methyl-6-methoxy-1,4-benzoquinone. 2-Polyprenyl-6-methoxy-1,4-benzoquinone + S-Adenosyl-L-methionine <=> 2-Polyprenyl-3-methyl-6-methoxy-1,4-benzoquinone + S-Adenosyl-L-homocysteine (R08774). Catalysed by demethylmenaquinone methyltransferase / 2-methoxy-6-polyprenyl-1,4-benzoquinol methylase: BAB75_22425.
* D-Fructose 6-phosphate <=> D-Fructose 1,6-bisphosphate. ATP + D-Fructose 6-phosphate <=> ADP + D-Fructose 1,6-bisphosphate (R00756, EC 2.7.1.11). Catalysed by ATP-dependent phosphofructokinase / diphosphate-dependent phosphofructokinase: BAB75_17775.
* D-Fructose 1,6-bisphosphate <=> Glycerone phosphate + D-Glyceraldehyde 3-phosphate (R01068, EC 4.1.2.13). Catalysed by fructose-bisphosphate aldolase, class II: BAB75_24405.
* D-Glyceraldehyde 3-phosphate <=> Glycerone phosphate (R01015, EC 5.3.1.1). Catalysed by triosephosphate isomerase (TIM): BAB75_14990.
* D-Glyceraldehyde 3-phosphate <=> 3-Phospho-D-glyceroyl phosphate. D-Glyceraldehyde 3-phosphate + Orthophosphate + NAD+ <=> 3-Phospho-D-glyceroyl phosphate + NADH + H+ (R01061, EC 1.2.1.12). Catalysed by glyceraldehyde 3-phosphate dehydrogenase (phosphorylating): BAB75_15000.
* D-Glyceraldehyde 3-phosphate + D-Fructose 6-phosphate <=> D-Erythrose 4-phosphate + D-Xylulose 5-phosphate. D-Fructose 6-phosphate + D-Glyceraldehyde 3-phosphate <=> D-Erythrose 4-phosphate + D-Xylulose 5-phosphate (R01067, EC 2.2.1.1). Catalysed by transketolase: BAB75_14935, BAB75_15500, BAB75_15505.
* D-Glyceraldehyde 3-phosphate + Sedoheptulose 7-phosphate <=> D-Xylulose 5-phosphate + D-Ribose 5-phosphate. Sedoheptulose 7-phosphate + D-Glyceraldehyde 3-phosphate <=> D-Ribose 5-phosphate + D-Xylulose 5-phosphate (R01641, EC 2.2.1.1). Catalysed by transketolase: BAB75_14935, BAB75_15500, BAB75_15505.
* D-Ribose 5-phosphate <=> 5-Phospho-alpha-D-ribose 1-diphosphate. ATP + D-Ribose 5-phosphate <=> AMP + 5-Phospho-alpha-D-ribose 1-diphosphate (R01049, EC 2.7.6.1). Catalysed by ribose-phosphate pyrophosphokinase: BAB75_06090.
* D-Ribose 5-phosphate <=> D-Ribulose 5-phosphate (R01056, EC 5.3.1.6). Catalysed by ribose 5-phosphate isomerase B: BAB75_08555.
* D-Glyceraldehyde 3-phosphate + Sedoheptulose 7-phosphate <=> D-Erythrose 4-phosphate + D-Fructose 6-phosphate. Sedoheptulose 7-phosphate + D-Glyceraldehyde 3-phosphate <=> D-Erythrose 4-phosphate + D-Fructose 6-phosphate (R08575, EC 2.2.1.2). Catalysed by transaldolase: BAB75_14940.
* D-Fructose 6-phosphate <=> D-Fructose 1,6-bisphosphate. D-Fructose 1,6-bisphosphate + H2O <=> D-Fructose 6-phosphate + Orthophosphate (R00762, EC 3.1.3.11). Catalysed by fructose-1,6-bisphosphatase II: BAB75_06755.
* D-Fructose 6-phosphate <=> D-Fructose 1,6-bisphosphate. Diphosphate + D-Fructose 6-phosphate <=> Orthophosphate + D-Fructose 1,6-bisphosphate (R00764, EC 2.7.1.90). Catalysed by ATP-dependent phosphofructokinase / diphosphate-dependent phosphofructokinase: BAB75_17775.
* 2-Oxoadipate <=> Glutaryl-CoA. 2-Oxoadipate + CoA + NAD+ <=> Glutaryl-CoA + CO2 + NADH + H+ (R01933, EC 1.2.1.-). Catalysed by dihydrolipoyl dehydrogenase: BAB75_23650.
* Glutaryl-CoA <=> Crotonoyl-CoA. Glutaryl-CoA + Electron-transferring flavoprotein <=> Crotonoyl-CoA + Reduced electron-transferring flavoprotein + CO2 (R02488, EC 1.3.8.6). Catalysed by glutaryl-CoA dehydrogenase: BAB75_04625, BAB75_21605, BAB75_26000.
* Indole <=> L-Tryptophan. L-Serine + Indole <=> L-Tryptophan + H2O (R00674, EC 4.2.1.20). Catalysed by tryptophan synthase alpha chain: BAB75_14380; tryptophan synthase beta chain: BAB75_14385.
* Urea <=> Urea-1-carboxylate. ATP + Urea + HCO3- <=> ADP + Orthophosphate + Urea-1-carboxylate (R00774, EC 6.3.4.6). Catalysed by urea/guanidine carboxylase: BAB75_23470.
* Urea-1-carboxylate <=> CO2. Urea-1-carboxylate + H2O <=> 2 CO2 + 2 Ammonia (R00005, EC 3.5.1.54). Catalysed by allophanate hydrolase: BAB75_08470.
* L-Arginine <=> L-Citrulline. L-Arginine + H2O <=> L-Citrulline + Ammonia (R00552, EC 3.5.3.6). Catalysed by arginine deiminase: BAB75_05955.
* Agmatine <=> N-Carbamoylputrescine. Agmatine + H2O <=> N-Carbamoylputrescine + Ammonia (R01416, EC 3.5.3.12). Catalysed by agmatine deiminase: BAB75_03560, BAB75_13550.
* Propanoyl-CoA <=> (S)-Methylmalonyl-CoA. ATP + Propanoyl-CoA + HCO3- <=> ADP + Orthophosphate + (S)-Methylmalonyl-CoA (R01859, EC 6.4.1.3). Catalysed by acetyl-CoA/propionyl-CoA/long-chain acyl-CoA carboxylase, biotin carboxylase, biotin carboxyl carrier protein: BAB75_20835; acetyl-CoA/propionyl-CoA carboxylase carboxyl transferase subunit: BAB75_10105; propionyl-CoA/long-chain acyl-CoA carboxylase carboxyl transferase subunit: BAB75_20655; acyl-CoA carboxylase epsilon subunit: BAB75_20660.
* Prephenate <=> 3-(4-Hydroxyphenyl)pyruvate. Prephenate + NAD+ <=> 3-(4-Hydroxyphenyl)pyruvate + CO2 + NADH + H+ (R01728, EC 1.3.1.12). Catalysed by prephenate dehydrogenase: BAB75_01610.
* Isocitrate <=> Oxalosuccinate. Isocitrate + NADP+ <=> Oxalosuccinate + NADPH + H+ (R01899, EC 1.1.1.42). Catalysed by isocitrate dehydrogenase: BAB75_21060.
* Oxalosuccinate <=> 2-Oxoglutarate. Oxalosuccinate <=> 2-Oxoglutarate + CO2 (R00268, EC 1.1.1.42). Catalysed by isocitrate dehydrogenase: BAB75_21060.
* (S)-Malate <=> Oxaloacetate. (S)-Malate + Quinone <=> Oxaloacetate + Hydroquinone (R00361, EC 1.1.5.4). Catalysed by malate dehydrogenase (quinone): BAB75_14530, BAB75_16935.
* (S)-Malate <=> Fumarate. (S)-Malate <=> Fumarate + H2O (R01082, EC 4.2.1.2). Catalysed by fumarate hydratase, class II: aspA (BAB75_06750).
* D-Glucose 1-phosphate <=> alpha-D-Glucose 6-phosphate (R00959, EC 5.4.2.2). Catalysed by phosphoglucomutase: BAB75_18850.
* alpha-D-Glucose 6-phosphate <=> beta-D-Glucose 6-phosphate (R02739, EC 5.3.1.9). Catalysed by glucose-6-phosphate isomerase: BAB75_05605.
* beta-D-Glucose 6-phosphate <=> D-Glucono-1,5-lactone 6-phosphate. beta-D-Glucose 6-phosphate + NADP+ <=> D-Glucono-1,5-lactone 6-phosphate + NADPH + H+ (R02736, EC 1.1.1.363, 1.1.1.49). Catalysed by glucose-6-phosphate 1-dehydrogenase: BAB75_14945.
* D-Glucono-1,5-lactone 6-phosphate <=> 6-Phospho-D-gluconate. D-Glucono-1,5-lactone 6-phosphate + H2O <=> 6-Phospho-D-gluconate (R02035, EC 3.1.1.31). Catalysed by 6-phosphogluconolactonase: BAB75_14955.
* 6-Phospho-D-gluconate <=> D-Ribulose 5-phosphate. 6-Phospho-D-gluconate + NADP+ <=> D-Ribulose 5-phosphate + CO2 + NADPH + H+ (R01528, EC 1.1.1.44). Catalysed by 6-phosphogluconate dehydrogenase: BAB75_00015, BAB75_12990.
* 6-Phospho-D-gluconate <=> D-Ribulose 5-phosphate. 6-Phospho-D-gluconate + NAD+ <=> D-Ribulose 5-phosphate + CO2 + NADH + H+ (R10221, EC 1.1.1.343). Catalysed by 6-phosphogluconate dehydrogenase: BAB75_00015, BAB75_12990.
* beta-D-Glucose 6-phosphate <=> D-Glucono-1,5-lactone 6-phosphate. beta-D-Glucose 6-phosphate + NAD+ <=> D-Glucono-1,5-lactone 6-phosphate + NADH + H+ (R10907, EC 1.1.1.363). Catalysed by glucose-6-phosphate 1-dehydrogenase: BAB75_14945.
* alpha-D-Glucose 6-phosphate <=> beta-D-Fructose 6-phosphate (R02740, EC 5.3.1.9). Catalysed by glucose-6-phosphate isomerase: BAB75_05605.
* alpha-D-Glucose 6-phosphate <=> D-Fructose 6-phosphate (R13199, EC 5.3.1.9). Catalysed by glucose-6-phosphate isomerase: BAB75_05605.
* D-Glucose 1-phosphate <=> D-Glucose 6-phosphate (R08639, EC 5.4.2.2). Catalysed by phosphoglucomutase: BAB75_18850.
* D-Gluconic acid <=> 6-Phospho-D-gluconate. ATP + D-Gluconic acid <=> ADP + 6-Phospho-D-gluconate (R01737, EC 2.7.1.12). Catalysed by gluconokinase: BAB75_20690.
* D-Glucose 6-phosphate <=> D-Fructose 6-phosphate (R00771, EC 5.3.1.9). Catalysed by glucose-6-phosphate isomerase: BAB75_05605.
* D-Glucose 6-phosphate <=> 1D-myo-Inositol 3-phosphate (R07324, EC 5.5.1.4). Catalysed by myo-inositol-1-phosphate synthase: BAB75_27310.
* 1D-myo-Inositol 3-phosphate <=> myo-Inositol. 1D-myo-Inositol 3-phosphate + H2O <=> myo-Inositol + Orthophosphate (R01187, EC 3.1.3.25). Catalysed by myo-inositol-1(or 4)-monophosphatase: BAB75_14445, BAB75_16185.
* Starch <=> D-Glucose 1-phosphate. Starch + Orthophosphate <=> Amylose + D-Glucose 1-phosphate (R02111, EC 2.4.1.1). Catalysed by glycogen phosphorylase: BAB75_07940, BAB75_10025.
* alpha,alpha-Trehalose <=> D-Glucose. alpha,alpha-Trehalose + H2O <=> 2 D-Glucose (R00010, EC 3.2.1.28). Catalysed by alpha,alpha-trehalase: BAB75_08900.
* L-Homoserine <=> O-Succinyl-L-homoserine. Succinyl-CoA + L-Homoserine <=> CoA + O-Succinyl-L-homoserine (R01777, EC 2.3.1.46). Catalysed by homoserine O-acetyltransferase/O-succinyltransferase: BAB75_21070.
* O-Succinyl-L-homoserine <=> Succinate + L-Cystathionine. O-Succinyl-L-homoserine + L-Cysteine <=> L-Cystathionine + Succinate (R03260, EC 2.5.1.48). Catalysed by cystathionine gamma-synthase: BAB75_06530.
* Succinate <=> Succinyl-CoA. ATP + Succinate + CoA <=> ADP + Orthophosphate + Succinyl-CoA (R00405, EC 6.2.1.5). Catalysed by succinyl-CoA synthetase alpha subunit: BAB75_05635; succinyl-CoA synthetase beta subunit: BAB75_05630.
* Succinate <=> Fumarate. Quinone + Succinate <=> Hydroquinone + Fumarate (R02164, EC 1.3.5.1). Catalysed by succinate dehydrogenase flavoprotein subunit: BAB75_21005, BAB75_25110; succinate dehydrogenase iron-sulfur subunit: BAB75_21010, BAB75_25115; succinate dehydrogenase cytochrome b subunit: BAB75_20995; succinate dehydrogenase membrane anchor subunit: BAB75_21000.
* L-Threonine <=> 2-Oxobutanoate. L-Threonine <=> 2-Oxobutanoate + Ammonia (R00996, EC 4.3.1.19). Catalysed by threonine dehydratase: BAB75_06540, BAB75_14580.
* beta-Citronellol <=> (R)-(+)-Citronellal. beta-Citronellol + NAD+ <=> (R)-(+)-Citronellal + NADH + H+ (R10125, EC 1.1.1.-). Catalysed by citronellol/citronellal dehydrogenase: BAB75_22505.
* Penicillin <=> Penicilloic acid. Penicillin + H2O <=> Penicilloic acid (R06363, EC 3.5.2.6). Catalysed by beta-lactamase class A: BAB75_15545.
* Fe-coproporphyrin III <=> Coproporphyrin III. Fe-coproporphyrin III + 2 H+ <=> Coproporphyrin III + Fe2+ (R11329, EC 4.99.1.9). Catalysed by protoporphyrin/coproporphyrin ferrochelatase: BAB75_14735.
* Aminofructose 6-phosphate <=> Iminoerythrose 4-phosphate. Aminofructose 6-phosphate + D-Ribose 5-phosphate <=> Iminoerythrose 4-phosphate + Sedoheptulose 7-phosphate (R06590, EC 2.2.1.1). Catalysed by transketolase: BAB75_14935, BAB75_15500, BAB75_15505.
* Cadaverine <=> 5-Aminopentanal. Cadaverine + H2O + Oxygen <=> 5-Aminopentanal + Ammonia + Hydrogen peroxide (R06740, EC 1.4.3.21). Catalysed by primary-amine oxidase: BAB75_24075.
* AMP <=> ADP. ATP + AMP <=> 2 ADP (R00127, EC 2.7.4.3). Catalysed by adenylate kinase: BAB75_21665.
* IMP <=> 1-(5'-Phosphoribosyl)-5-formamido-4-imidazolecarboxamide. IMP + H2O <=> 1-(5'-Phosphoribosyl)-5-formamido-4-imidazolecarboxamide (R01127, EC 3.5.4.10). Catalysed by phosphoribosylaminoimidazolecarboxamide formyltransferase / IMP cyclohydrolase: BAB75_05675.
* IMP <=> Xanthosine 5'-phosphate. IMP + NAD+ + H2O <=> Xanthosine 5'-phosphate + NADH + H+ (R01130, EC 1.1.1.205). Catalysed by IMP dehydrogenase: BAB75_21240, BAB75_21245.
* Xanthosine 5'-phosphate <=> Xanthine. Xanthosine 5'-phosphate + Diphosphate <=> Xanthine + 5-Phospho-alpha-D-ribose 1-diphosphate (R02142, EC 2.4.2.8). Catalysed by hypoxanthine phosphoribosyltransferase: BAB75_03205.
* Xanthosine <=> Xanthine. Xanthosine + H2O <=> Xanthine + D-Ribose (R02143, EC 3.2.2.1). Catalysed by purine nucleosidase: BAB75_21195.
* Xanthosine <=> Xanthine. Xanthosine + Orthophosphate <=> Xanthine + alpha-D-Ribose 1-phosphate (R02297, EC 2.4.2.1). Catalysed by purine-nucleoside phosphorylase: BAB75_20925.
* L-Asparagine <=> L-Aspartate. L-Asparagine + H2O <=> L-Aspartate + Ammonia (R00485, EC 3.5.1.1). Catalysed by L-asparaginase: BAB75_14640.
* Sulfate <=> Adenylyl sulfate. ATP + Sulfate <=> Diphosphate + Adenylyl sulfate (R00529, EC 2.7.7.4). Catalysed by bifunctional enzyme CysN/CysC: BAB75_08370, BAB75_24000; sulfate adenylyltransferase subunit 1: BAB75_08975; sulfate adenylyltransferase subunit 2: BAB75_08375, BAB75_08980, BAB75_23995.
* L-Asparagine <=> L-Aspartate. ATP + L-Aspartate + L-Glutamine + H2O <=> AMP + Diphosphate + L-Asparagine + L-Glutamate (R00578, EC 6.3.5.4). Catalysed by asparagine synthase (glutamine-hydrolysing): BAB75_10665, BAB75_19000, BAB75_19005.
* Ethanol <=> Acetaldehyde. Ethanol + NADP+ <=> Acetaldehyde + NADPH + H+ (R00746, EC 1.1.1.2). Catalysed by alcohol dehydrogenase (NADP+): BAB75_18215.
* Ethanol <=> Acetaldehyde. Ethanol + NAD+ <=> Acetaldehyde + NADH + H+ (R00754, EC 1.1.1.1). Catalysed by S-(hydroxymethyl)glutathione dehydrogenase / alcohol dehydrogenase: BAB75_25760.
* 5-Phosphoribosylamine <=> 5-Phospho-alpha-D-ribose 1-diphosphate. 5-Phosphoribosylamine + Diphosphate + L-Glutamate <=> L-Glutamine + 5-Phospho-alpha-D-ribose 1-diphosphate + H2O (R01072, EC 2.4.2.14). Catalysed by amidophosphoribosyltransferase: BAB75_04200.
* L-Leucine <=> 4-Methyl-2-oxopentanoate. L-Leucine + 2-Oxoglutarate <=> 4-Methyl-2-oxopentanoate + L-Glutamate (R01090, EC 2.6.1.42). Catalysed by branched-chain amino acid aminotransferase: BAB75_10615.
* Butanoyl-CoA <=> Crotonoyl-CoA. Butanoyl-CoA + FAD <=> FADH2 + Crotonoyl-CoA (R01175, EC 1.3.3.6, 1.3.8.7). Catalysed by acyl-CoA oxidase: BAB75_20405; acyl-CoA dehydrogenase: BAB75_01555, BAB75_02145, BAB75_05720, BAB75_10045, BAB75_11180, BAB75_19775, BAB75_19810, BAB75_20695, BAB75_20805, BAB75_27335.
* beta-D-Glucose <=> beta-D-Glucose 6-phosphate. Polyphosphate + beta-D-Glucose <=> Polyphosphate + beta-D-Glucose 6-phosphate (R02187, EC 2.7.1.63). Catalysed by polyphosphate glucokinase: BAB75_16190.
* Apo-[acyl-carrier protein] <=> Acyl-carrier protein. CoA + Apo-[acyl-carrier protein] <=> Adenosine 3',5'-bisphosphate + Acyl-carrier protein (R01625, EC 2.7.8.7). Catalysed by holo-[acyl-carrier protein] synthase: BAB75_08175; enterobactin synthetase component D / holo-[acyl-carrier protein] synthase: BAB75_16745.
* (S)-3-Hydroxybutanoyl-CoA <=> Acetoacetyl-CoA. (S)-3-Hydroxybutanoyl-CoA + NAD+ <=> Acetoacetyl-CoA + NADH + H+ (R01975, EC 1.1.1.35). Catalysed by 3-hydroxyacyl-CoA dehydrogenase / enoyl-CoA hydratase / 3-hydroxybutyryl-CoA epimerase: BAB75_04755.
* alpha-D-Glucose <=> alpha-D-Glucose 6-phosphate. Polyphosphate + alpha-D-Glucose <=> Polyphosphate + alpha-D-Glucose 6-phosphate (R02189, EC 2.7.1.63). Catalysed by polyphosphate glucokinase: BAB75_16190.
* N-Acetylornithine <=> N-Acetyl-L-glutamate 5-semialdehyde. N-Acetylornithine + 2-Oxoglutarate <=> N-Acetyl-L-glutamate 5-semialdehyde + L-Glutamate (R02283, EC 2.6.1.11). Catalysed by acetylornithine/N-succinyldiaminopimelate aminotransferase: BAB75_12480.
* Prunasin <=> Mandelonitrile. Prunasin + H2O <=> Mandelonitrile + D-Glucose (R02558, EC 3.2.1.21). Catalysed by beta-glucosidase: BAB75_17090.
* Long-chain acyl-CoA <=> Long-chain alcohol. Long-chain acyl-CoA + 2 NADPH + 2 H+ <=> Long-chain alcohol + 2 NADP+ + CoA (R10104, EC 1.2.1.84). Catalysed by alcohol-forming fatty acyl-CoA reductase: BAB75_21185.
* Long-chain alcohol <=> Wax ester. Long-chain acyl-CoA + Long-chain alcohol <=> CoA + Wax ester (R13459, EC 2.3.1.75). Catalysed by wax synthase / diacylglycerol O-acyltransferase: BAB75_03130, BAB75_10465, BAB75_20355, BAB75_20750, BAB75_25660.
* Prunasin <=> Amygdalin. Prunasin + D-Glucose <=> Amygdalin + H2O (R02985, EC 3.2.1.21). Catalysed by beta-glucosidase: BAB75_17090.
* (S)-3-Hydroxybutanoyl-CoA <=> Crotonoyl-CoA. (S)-3-Hydroxybutanoyl-CoA <=> Crotonoyl-CoA + H2O (R03026, EC 4.2.1.17). Catalysed by enoyl-CoA hydratase: BAB75_06470, BAB75_14815, BAB75_18125; 3-hydroxyacyl-CoA dehydrogenase / enoyl-CoA hydratase / 3-hydroxybutyryl-CoA epimerase: BAB75_04755.
* (S)-2-Methylbutanoyl-CoA <=> 2-Methylbut-2-enoyl-CoA. (S)-2-Methylbutanoyl-CoA + Acceptor <=> 2-Methylbut-2-enoyl-CoA + Reduced acceptor (R03172, EC 1.3.8.5, 1.3.8.7). Catalysed by acyl-CoA dehydrogenase: BAB75_01555, BAB75_02145, BAB75_05720, BAB75_10045, BAB75_11180, BAB75_19775, BAB75_19810, BAB75_20695, BAB75_20805, BAB75_27335; short-chain 2-methylacyl-CoA dehydrogenase: BAB75_25630.
* Links (S)-2-Methylbutanoyl-CoA and CoA. (S)-2-Methylbutanoyl-CoA + Enzyme N6-(dihydrolipoyl)lysine <=> CoA + [Dihydrolipoyllysine-residue (2-methylpropanoyl)transferase] S-(2-methylbutanoyl)dihydrolipoyllysine (R03174, EC 2.3.1.168). Catalysed by 2-oxoisovalerate dehydrogenase E2 component (dihydrolipoyl transacylase): BAB75_27355.
* 5-Phosphoribosylamine <=> 5'-Phosphoribosylglycinamide. ATP + 5-Phosphoribosylamine + Glycine <=> ADP + Orthophosphate + 5'-Phosphoribosylglycinamide (R04144, EC 6.3.4.13). Catalysed by phosphoribosylamine---glycine ligase: BAB75_04050.
* 5'-Phosphoribosylglycinamide <=> 5'-Phosphoribosyl-N-formylglycinamide. 10-Formyltetrahydrofolate + 5'-Phosphoribosylglycinamide <=> Tetrahydrofolate + 5'-Phosphoribosyl-N-formylglycinamide (R04325, EC 2.1.2.2). Catalysed by phosphoribosylglycinamide formyltransferase 1: BAB75_05670.
* 5'-Phosphoribosyl-N-formylglycinamide <=> 2-(Formamido)-N1-(5'-phosphoribosyl)acetamidine. ATP + 5'-Phosphoribosyl-N-formylglycinamide + L-Glutamine + H2O <=> ADP + Orthophosphate + 2-(Formamido)-N1-(5'-phosphoribosyl)acetamidine + L-Glutamate (R04463, EC 6.3.5.3). Catalysed by phosphoribosylformylglycinamidine synthase subunit PurS: BAB75_04130; phosphoribosylformylglycinamidine synthase subunit PurQ / glutaminase: BAB75_04135; phosphoribosylformylglycinamidine synthase subunit PurL: BAB75_04170.
* 2-(Formamido)-N1-(5'-phosphoribosyl)acetamidine <=> Aminoimidazole ribotide. ATP + 2-(Formamido)-N1-(5'-phosphoribosyl)acetamidine <=> ADP + Orthophosphate + Aminoimidazole ribotide (R04208, EC 6.3.3.1). Catalysed by phosphoribosylformylglycinamidine cyclo-ligase: BAB75_04310.
* Aminoimidazole ribotide <=> 5-Carboxyamino-1-(5-phospho-D-ribosyl)imidazole. ATP + Aminoimidazole ribotide + HCO3- <=> ADP + Orthophosphate + 5-Carboxyamino-1-(5-phospho-D-ribosyl)imidazole (R07404, EC 6.3.4.18). Catalysed by 5-(carboxyamino)imidazole ribonucleotide synthase: BAB75_20570.
* 5-Carboxyamino-1-(5-phospho-D-ribosyl)imidazole <=> 1-(5-Phospho-D-ribosyl)-5-amino-4-imidazolecarboxylate (R07405, EC 5.4.99.18). Catalysed by 5-(carboxyamino)imidazole ribonucleotide mutase: BAB75_20565.
* 1-(5-Phospho-D-ribosyl)-5-amino-4-imidazolecarboxylate <=> 1-(5'-Phosphoribosyl)-5-amino-4-(N-succinocarboxamide)-imidazole. ATP + 1-(5-Phospho-D-ribosyl)-5-amino-4-imidazolecarboxylate + L-Aspartate <=> ADP + Orthophosphate + 1-(5'-Phosphoribosyl)-5-amino-4-(N-succinocarboxamide)-imidazole (R04591, EC 6.3.2.6). Catalysed by phosphoribosylaminoimidazole-succinocarboxamide synthase: BAB75_04090.
* 1-(5'-Phosphoribosyl)-5-amino-4-(N-succinocarboxamide)-imidazole <=> 1-(5'-Phosphoribosyl)-5-amino-4-imidazolecarboxamide. 1-(5'-Phosphoribosyl)-5-amino-4-(N-succinocarboxamide)-imidazole <=> Fumarate + 1-(5'-Phosphoribosyl)-5-amino-4-imidazolecarboxamide (R04559, EC 4.3.2.2). Catalysed by adenylosuccinate lyase: BAB75_04075.
* 1-(5'-Phosphoribosyl)-5-amino-4-imidazolecarboxamide <=> 1-(5'-Phosphoribosyl)-5-formamido-4-imidazolecarboxamide. 10-Formyltetrahydrofolate + 1-(5'-Phosphoribosyl)-5-amino-4-imidazolecarboxamide <=> Tetrahydrofolate + 1-(5'-Phosphoribosyl)-5-formamido-4-imidazolecarboxamide (R04560, EC 2.1.2.3). Catalysed by phosphoribosylaminoimidazolecarboxamide formyltransferase / IMP cyclohydrolase: BAB75_05675.
* 5'-Phosphoribosylglycinamide <=> 5'-Phosphoribosyl-N-formylglycinamide. Formate + ATP + 5'-Phosphoribosylglycinamide <=> ADP + Orthophosphate + 5'-Phosphoribosyl-N-formylglycinamide (R06974, EC 6.3.1.21). Catalysed by phosphoribosylglycinamide formyltransferase 2: BAB75_06500, BAB75_24305.
* (2S,3S)-3-Hydroxy-2-methylbutanoyl-CoA <=> 2-Methylacetoacetyl-CoA. (2S,3S)-3-Hydroxy-2-methylbutanoyl-CoA + NAD+ <=> 2-Methylacetoacetyl-CoA + NADH + H+ (R04203, EC 1.1.1.35). Catalysed by 3-hydroxyacyl-CoA dehydrogenase / enoyl-CoA hydratase / 3-hydroxybutyryl-CoA epimerase: BAB75_04755.
* (2S,3S)-3-Hydroxy-2-methylbutanoyl-CoA <=> 2-Methylbut-2-enoyl-CoA. (2S,3S)-3-Hydroxy-2-methylbutanoyl-CoA <=> 2-Methylbut-2-enoyl-CoA + H2O (R04204, EC 4.2.1.17). Catalysed by enoyl-CoA hydratase: BAB75_06470, BAB75_14815, BAB75_18125; 3-hydroxyacyl-CoA dehydrogenase / enoyl-CoA hydratase / 3-hydroxybutyryl-CoA epimerase: BAB75_04755.
* 2-Octaprenyl-6-methoxy-1,4-benzoquinone <=> 2-Octaprenyl-3-methyl-6-methoxy-1,4-benzoquinone. 2-Octaprenyl-6-methoxy-1,4-benzoquinone + S-Adenosyl-L-methionine <=> 2-Octaprenyl-3-methyl-6-methoxy-1,4-benzoquinone + S-Adenosyl-L-homocysteine (R04990). Catalysed by demethylmenaquinone methyltransferase / 2-methoxy-6-polyprenyl-1,4-benzoquinol methylase: BAB75_22425.
* dTDP-6-deoxy-beta-L-talose <=> dTDP-L-rhamnose (R10279, EC 5.1.3.25). Catalysed by dTDP-L-rhamnose 4-epimerase: BAB75_23570.
* Very-long-chain acyl-CoA <=> Very-long-chain alpha-carboxyacyl-CoA. ATP + Very-long-chain acyl-CoA + HCO3- <=> ADP + Orthophosphate + Very-long-chain alpha-carboxyacyl-CoA (R13256, EC 6.4.1.-). Catalysed by acetyl-CoA/propionyl-CoA/long-chain acyl-CoA carboxylase, biotin carboxylase, biotin carboxyl carrier protein: BAB75_20835; long-chain acyl-CoA carboxylase carboxyl transferase subunit: BAB75_01135; propionyl-CoA/long-chain acyl-CoA carboxylase carboxyl transferase subunit: BAB75_20655; acyl-CoA carboxylase epsilon subunit: BAB75_20660.
* Bilirubin <=> Biliverdin. Bilirubin + Oxidised coenzyme F420-(gamma-Glu)n <=> Biliverdin + Reduced coenzyme F420-(gamma-Glu)n (R12481, EC 1.3.98.-). Catalysed by F420H(2)-dependent biliverdin reductase: BAB75_11750.
* Links Long-chain (3R)-3-hydroxyacyl-[acyl-carrier protein] and Long-chain trans-2-enoyl-[acyl-carrier protein]. Long-chain (3R)-3-hydroxyacyl-[acyl-carrier protein] <=> Long-chain trans-2-enoyl-[acyl-carrier protein] + H2O (R13260, EC 4.2.1.-). Catalysed by meromycolic acid (3R)-3-hydroxyacyl-[acyl-carrier protein] dehydratase HadA: BAB75_22235; meromycolic acid (3R)-3-hydroxyacyl-[acyl-carrier protein] dehydratase HadB: BAB75_22230; meromycolic acid (3R)-3-hydroxyacyl-[acyl-carrier protein] dehydratase HadAB: BAB75_27065.
* Links Very-long-chain (3R)-3-hydroxyacyl-[acyl-carrier protein] and Very-long-chain 3-oxoacyl-[acyl-carrier protein]. Very-long-chain (3R)-3-hydroxyacyl-[acyl-carrier protein] + NADP+ <=> Very-long-chain 3-oxoacyl-[acyl-carrier protein] + NADPH + H+ (R13263, EC 1.1.1.-). Catalysed by meromycolic acid 3-oxoacyl-[acyl-carrier protein] reductase: BAB75_14745.
* Links Very-long-chain (3R)-3-hydroxyacyl-[acyl-carrier protein] and Very-long-chain trans-2-enoyl-[acyl-carrier protein]. Very-long-chain (3R)-3-hydroxyacyl-[acyl-carrier protein] <=> Very-long-chain trans-2-enoyl-[acyl-carrier protein] + H2O (R13264, EC 4.2.1.-). Catalysed by meromycolic acid (3R)-3-hydroxyacyl-[acyl-carrier protein] dehydratase HadA: BAB75_22235; meromycolic acid (3R)-3-hydroxyacyl-[acyl-carrier protein] dehydratase HadB: BAB75_22230; meromycolic acid (3R)-3-hydroxyacyl-[acyl-carrier protein] dehydratase HadAB: BAB75_27065.
* Links Very-long-chain acyl-[acyl-carrier protein] and Very-long-chain trans-2-enoyl-[acyl-carrier protein]. Very-long-chain acyl-[acyl-carrier protein] + NAD+ <=> Very-long-chain trans-2-enoyl-[acyl-carrier protein] + NADH + H+ (R13265, EC 1.3.1.118). Catalysed by meromycolic acid enoyl-[acyl-carrier protein] reductase: BAB75_14740.
* Meromycolic acid <=> Meromycoloyl-[acp Pks13]. ATP + Meromycolic acid + Acyl-carrier protein <=> AMP + Diphosphate + Meromycoloyl-[acp Pks13] (R13274, EC 6.2.1.-). Catalysed by fatty acyl-AMP ligase FadD32: BAB75_01125.
* Trehalose mycolic-beta-ketoester <=> Trehalose monomycolate. Trehalose monomycolate + NADP+ <=> Trehalose mycolic-beta-ketoester + NADPH + H+ (R13276). Catalysed by mycolic acid reductase: BAB75_08340.
* Trehalose monomycolate <=> Trehalose dimycolate + alpha,alpha-Trehalose. 2 Trehalose monomycolate <=> alpha,alpha-Trehalose + Trehalose dimycolate (R13277, EC 2.3.1.122). Catalysed by diacylglycerol O-acyltransferase / trehalose O-mycolyltransferase / mycolyltransferase Ag85: BAB75_01105, BAB75_01110, BAB75_01115.
* Trehalose dimycolate <=> Mycolic acid. Trehalose dimycolate + H2O <=> Mycolic acid + Trehalose monomycolate (R13279). Catalysed by trehalose dimycolate hydrolase: BAB75_21450.
* UDP-glucose <=> D-Glucose 1-phosphate. UTP + D-Glucose 1-phosphate <=> Diphosphate + UDP-glucose (R00289, EC 2.7.7.9). Catalysed by UTP--glucose-1-phosphate uridylyltransferase: BAB75_05790.
* UDP-glucose <=> Amylose. UDP-glucose + Amylose <=> UDP + Amylose (R00292, EC 2.4.1.11). Catalysed by glycogen synthase: BAB75_17940.
* D-Fructose <=> D-Fructose 6-phosphate. ATP + D-Fructose <=> ADP + D-Fructose 6-phosphate (R00760, EC 2.7.1.4). Catalysed by fructokinase: BAB75_02315.
* Sucrose <=> D-Fructose. Sucrose + H2O <=> D-Fructose + D-Glucose (R00801, EC 3.2.1.20). Catalysed by alpha-glucosidase: BAB75_08510.
* UDP-glucose <=> alpha,alpha'-Trehalose 6-phosphate. UDP-glucose + alpha-D-Glucose 6-phosphate <=> UDP + alpha,alpha'-Trehalose 6-phosphate (R02737, EC 2.4.1.15). Catalysed by trehalose 6-phosphate synthase: BAB75_23740.
* (S)-3-Methyl-2-oxopentanoic acid + Enzyme N6-(lipoyl)lysine <=> [Dihydrolipoyllysine-residue (2-methylpropanoyl)transferase] S-(2-methylbutanoyl)dihydrolipoyllysine + CO2 (R04225, EC 1.2.4.4). Catalysed by 2-oxoisovalerate dehydrogenase E1 component subunit alpha: BAB75_27365; 2-oxoisovalerate dehydrogenase E1 component subunit beta: BAB75_27360; 2-oxoisovalerate dehydrogenase E1 component: BAB75_21600.
* Enzyme N6-(dihydrolipoyl)lysine + NAD+ <=> Enzyme N6-(lipoyl)lysine + NADH + H+ (R07618, EC 1.8.1.4). Catalysed by dihydrolipoyl dehydrogenase: BAB75_23650.
* Long-chain acyl-[acyl-carrier protein] + NAD+ <=> Long-chain trans-2-enoyl-[acyl-carrier protein] + NADH + H+ (R13261, EC 1.3.1.118). Catalysed by meromycolic acid enoyl-[acyl-carrier protein] reductase: BAB75_14740.

Other genes on the map:
* BAB75_10555: L-lysine 6-monooxygenase [K10531; EC 1.14.13.195, 1.14.13.196]
* BAB75_06060: 3-oxoacyl-ACP synthase [K11608; EC 2.3.1.301]
* BAB75_13555: hydrolase [K12251; EC 3.5.1.53]
* BAB75_01130: polyketide synthase [K12437]

Modules complete in this genome:
* Valine/isoleucine biosynthesis, pyruvate => valine / 2-oxobutanoate => isoleucine (M00019)
* C10-C20 isoprenoid biosynthesis, bacteria (M00364)
* C10-C20 isoprenoid biosynthesis, archaea (M00365)
* Histidine biosynthesis, PRPP => histidine (M00026)
* Pantothenate biosynthesis, valine/L-aspartate => pantothenate (M00119)
* Threonine biosynthesis, aspartate => homoserine => threonine (M00018)
* C5 isoprenoid biosynthesis, non-mevalonate pathway (M00096)
* Leucine biosynthesis, 2-oxoisovalerate => 2-oxoisocaproate (M00432)
* Siroheme biosynthesis, glutamyl-tRNA => siroheme (M00846)
* dTDP-L-Rha biosynthesis, Glc-1P => dTDP-L-Rha (M00793)
* Kanosamine biosynthesis, glucose-6P => kanosamine (M00877)
* Ergothioneine biosynthesis, bacteria, histidine => ergothioneine (M01062)
* Ornithine-ammonia cycle (M00978)

Related pathways:
* Glycolysis / Gluconeogenesis; Citrate cycle (TCA cycle); Pentose phosphate pathway; Ascorbate and aldarate metabolism; Steroid biosynthesis; Ubiquinone and other terpenoid-quinone biosynthesis; Arginine biosynthesis; Purine metabolism; Alanine, aspartate and glutamate metabolism; Glycine, serine and threonine metabolism; Monobactam biosynthesis; Cysteine and methionine metabolism; Valine, leucine and isoleucine degradation; Valine, leucine and isoleucine biosynthesis; Lysine biosynthesis; Carbapenem biosynthesis; Histidine metabolism; Tryptophan metabolism; Phenylalanine, tyrosine and tryptophan biosynthesis; Novobiocin biosynthesis; Phenazine biosynthesis; Cyanoamino acid metabolism; Starch and sucrose metabolism; Streptomycin biosynthesis; Polyketide sugar unit biosynthesis; Acarbose and validamycin biosynthesis; Glycerophospholipid metabolism; alpha-Linolenic acid metabolism; Glyoxylate and dicarboxylate metabolism; Butanoate metabolism; Riboflavin metabolism; Pantothenate and CoA biosynthesis; Porphyrin metabolism; Terpenoid backbone biosynthesis; Biosynthesis of various antibiotics; Biosynthesis of various plant secondary metabolites; Biosynthesis of siderophore group nonribosomal peptides; Biosynthesis of type II polyketide products
